One subsystem of output_pathwaytools_ec042 (PaulineGHG/aucomana), a genome-scale metabolic model of an organism or community that the file does not name: 11 reactions and 19 genes.

- (S)-malate <-> H2O + fumarate in the cytosol. fumarate hydratase class I, anaerobic, encoded by (EC042_1779) or (EC042_0749) or (EC042_1780) or (EC042_4487).
- an electron-transfer quinone + succinate <-> an electron-transfer quinol + fumarate in the cytosol. fumarate reductase, encoded by (EC042_4629) or (EC042_4630).
- (S)-malate + NAD+ <-> oxaloacetate + NADH + H+ in the cytosol. NAD-dependent malic enzyme, encoded by (EC042_3521) or (EC042_1612).
- acetyl-CoA + H2O + oxaloacetate -> citrate + CoA + H+ in the cytosol. citrate synthase, encoded by EC042_0737.
- citrate <-> cis-aconitate + H2O in the cytosol. aconitate hydratase 1 (citrate hydro-lyase 1), encoded by (EC042_0790) or (EC042_1401) or (EC042_0117).
- cis-aconitate + H2O <-> D-threo-isocitrate in the cytosol. cis-aconitate hydratase, encoded by (EC042_0790) or (EC042_1401) or (EC042_0117).
- D-threo-isocitrate + NADP+ <-> 2-oxoglutarate + CO2 + NADPH in the cytosol. isocitrate dehydrogenase [NADP], encoded by EC042_1207.
- (2S, 3S)-3-methylaspartate <-> mesaconate + ammonium in the cytosol. methylaspartate ammonia-lyase, encoded by EC042_0753.
- (2S, 3S)-3-methylaspartate <-> L-glutamate in the cytosol. methylaspartate mutase E chain, encoded by (EC042_0756) or (EC042_0755) or (EC042_0754).
- (R)-methylmalonyl-CoA <-> succinyl-CoA in the cytosol. methylmalonyl-CoA mutase, encoded by EC042_3126.
- succinate + CoA + ATP <-> succinyl-CoA + ADP + phosphate in the cytosol. succinyl-CoA synthetase beta chain, encoded by EC042_0745.

Genes: EC042_0790, EC042_1401, EC042_0117, EC042_0737, EC042_1779, EC042_0749, EC042_1780, EC042_4487, EC042_1207, EC042_3521, EC042_1612, EC042_0753, EC042_0756, EC042_0755, EC042_0754, EC042_3126, EC042_4629, EC042_4630, EC042_0745

Subsystem: methylaspartate cycle